Degradation of aromatic compounds - Salpingoeca rosetta
KEGG pathway sre01220
Organism: Salpingoeca rosetta (Eukaryotes > Protists > other Opisthokonta > Choanoflagellates)
The steps and any description are KEGG's general ones. This genome's genes are matched to them by orthology.
Class: Pathway map

## Reactions
  6-Hydroxyhexanoic acid => Adipate semialdehyde. 6-Hydroxyhexanoic acid + NADP+ <=> Adipate semialdehyde + NADPH + H+ (R05231, EC 1.1.1.2). Catalysed by alcohol dehydrogenase (NADP+): PTSG_06587, PTSG_07601.
  1-Hydroxymethylnaphthalene => 1-Naphthaldehyde. 1-Hydroxymethylnaphthalene + NAD+ <=> 1-Naphthaldehyde + NADH + H+ (R06917, EC 1.1.1.1). Catalysed by S-(hydroxymethyl)glutathione dehydrogenase / alcohol dehydrogenase: PTSG_06707.
  (2-Naphthyl)methanol => 2-Naphthaldehyde. (2-Naphthyl)methanol + NAD+ <=> 2-Naphthaldehyde + NADH + H+ (R06927, EC 1.1.1.1). Catalysed by S-(hydroxymethyl)glutathione dehydrogenase / alcohol dehydrogenase: PTSG_06707.
